# Biosynthesis of various plant secondary metabolites - Rhodococcus sp. BH4
KEGG pathway rhbh00999
Organism: Rhodococcus sp. BH4 (Prokaryotes > Bacteria > Actinomycetota > Rhodococcus)
Derived from the reference map by orthology, which does not show that the pathway is active here.
Only part of this genome's gene assignments is listed here.
Class: Metabolism > Biosynthesis of other secondary metabolites

## Reactions
3-Dehydroshikimate => 3,5-Dehydroshikimate. 3-Dehydroshikimate + NADP+ <=> 3,5-Dehydroshikimate + NADPH + H+ (R12885, EC 1.1.1.25). Catalysed by shikimate dehydrogenase: A0W34_18975.
